One subsystem of KBase model GCF_000012405.1, a genome-scale metabolic model of Thermobifida fusca YX: 7 reactions and 6 genes.
The model file names no subsystems; reactions are grouped by the subsystem or pathway that their identifiers have in BiGG, VMH, KEGG or MetaCyc, so a group may be only a fragment of its pathway.

1. glycine oxidase, EC 1.4.3.19
   Glycine => 3 H+ + Iminoglycine  (cytosol)
   Genes: thiO [TFU_RS05215]
   KEGG R07463

2. Thiamin hydrolase, EC 3.5.99.2
   H2O + Thiamin => H+ + Toxopyrimidine + 4-Methyl-5--2-hydroxyethyl-thiazole  (cytosol)
   Genes: tenA [TFU_RS14690]
   KEGG R02133

3. ATP:4-amino-5-hydroxymethyl-2-methylpyrimidine 5-phosphotransferase, EC 2.7.1.49
   ATP + Toxopyrimidine <=> ADP + H+ + 4-Amino-5-phosphomethyl-2-methylpyrimidine  (cytosol)
   Genes: thiD [TFU_RS11145]
   KEGG R03471

4. ATP:4-amino-2-methyl-5-phosphomethylpyrimidine phosphotransferase, EC 2.7.4.7
   ATP + H+ + 4-Amino-5-phosphomethyl-2-methylpyrimidine <=> ADP + 4-Amino-2-methyl-5-diphosphomethylpyrimidine  (cytosol)
   Genes: thiD [TFU_RS11145]
   KEGG R04509

5. 2-methyl-4-amino-5-hydroxymethylpyrimidine-diphosphate:4-methyl-5-(2-phosphoethyl)-thiazole 2-methyl-4-aminopyridine-5-methenyltransferase, EC 2.5.1.3
   4-Methyl-5--2-phosphoethyl-thiazole + 4-Amino-2-methyl-5-diphosphomethylpyrimidine <=> PPi + Thiamine phosphate  (cytosol)
   Genes: thiE [TFU_RS05225]
   KEGG R03223

6. ATP:thiamin-phosphate phosphotransferase, EC 2.7.4.16
   ATP + H+ + Thiamine phosphate <=> ADP + TPP  (cytosol)
   Genes: TFU_RS03225
   KEGG R00617

7. 1-Deoxy-D-xylulose-5-phosphate pyruvate-lyase (carboxylating), EC 2.2.1.7
   Pyruvate + H+ + Glyceraldehyde3-phosphate => CO2 + 1-deoxy-D-xylulose5-phosphate  (cytosol)
   Genes: dxs [TFU_RS09435]
   KEGG R05636

Subsystem: Thiamine metabolism